AGORA2 Cronobacter sakazakii 696: Lipopolysaccharide biosynthesis
Organism: Cronobacter sakazakii 696
30 reactions and 23 genes.

reaction | equation | compartment | EC | gene rule | PMID
KDOPP: 3-deoxy-manno-octulosonate-8-phosphatase | Water + 3-Deoxy-D-manno-octulosonate 8-phosphate => 3-Deoxy-D-manno-2-octulosonate + hydrogenphosphate | cytosol | 3.1.3.45 | BN128_RS22280 or WP_044593622.1 | -
KDOCT2: 3-deoxy-manno-octulosonate cytidylyltransferase | CTP + 3-Deoxy-D-manno-2-octulosonate => CMP-3-deoxy-D-manno-octulosonate + Diphosphate | cytosol | 2.7.7.38 | (WP_044593276.1 or BN128_RS06350) or (BN128_RS01315 or cdsA [WP_004386133.1]) | -
CDOSKT: 3-deoxy-D-manno-octulosonic acid transferase | CMP-3-deoxy-D-manno-octulosonate + KDO-lipid IV(A) <=> CMP + proton + KDO(2)-lipid IV(A) | cytosol | 2.4.99.13 | BN128_RS19800 | -
EDTXS1: Endotoxin Synthesis (lauroyl transferase) | Dodecanoyl-ACP (n-C12:0ACP) + KDO(2)-lipid IV(A) => acyl carrier protein + KDO(2)-lipid IV(A) with laurate | cytosol | 2.3.1.- | CsakCS931_RS08400 [WP_007849245.1] or BN128_RS11415 or BN128_RS06895 | -
EDTXS2: Endotoxin Synthesis (myristoyl transferase) | KDO(2)-lipid IV(A) with laurate + Myristoyl-ACP (n-C14:0ACP) => acyl carrier protein + KDO(2)-lipid (A) | cytosol | 2.3.1.- | WP_004384829.1 | -
HEPT1: heptosyltransferase I (LPS core synthesis) | ADP-L-glycero-D-manno-heptose + KDO(2)-lipid (A) => ADP + proton + heptosyl-kdo2-lipidA | cytosol | 2.4.1.- | BN128_RS19760 | -
HEPT2: heptosyltransferase II (LPS core synthesis) | ADP-L-glycero-D-manno-heptose + heptosyl-kdo2-lipidA => ADP + proton + heptosyl-heptosyl-kdo2-lipidA | cytosol | 2.4.1.- | BN128_RS19755 | -
HEPK1: LPS heptose kinase I (LPS core synthesis) | ATP + heptosyl-heptosyl-kdo2-lipidA => ADP + proton + phospho-heptosyl-heptosyl-kdo2-lipidA | cytosol | 2.7.1.166 | - | -
HEPT3: heptosyltransferase III (LPS core synthesis) | ADP-L-glycero-D-manno-heptose + phospho-heptosyl-heptosyl-kdo2-lipidA => ADP + proton + heptosyl-phospho-heptosyl-heptosyl-kdo2-lipidA | cytosol | 2.4.1.- | - | -
HEPK2: LPS heptose kinase II (LPS core synthesis) | ATP + heptosyl-phospho-heptosyl-heptosyl-kdo2-lipidA => ADP + proton + phospho-heptosyl-phospho-heptosyl-heptosyl-kdo2-lipidA | cytosol | 2.7.1.167 | - | -
MOAT3C: 3-deoxy-D-manno-octulosonic acid transferase III (LPS core biosynthesis) | CMP-3-deoxy-D-manno-octulosonate + phospho-heptosyl-phospho-heptosyl-heptosyl-kdo2-lipidA => CMP + proton + kdo-phospho-heptosyl-phospho-heptosyl-heptosyl-kdo2-lipidA | cytosol | 2.4.99.12 | - | -
RHAT1: rhamnosyltransferase I (LPS core biosynthesis) | dTDP-L-rhamnose + kdo-phospho-heptosyl-phospho-heptosyl-heptosyl-kdo2-lipidA => dTDP + proton + inner core oligosaccharide lipid A (E coli) | cytosol | 2.4.1.- | - | -
GLCTR1: glucosyltransferase I (LPS core synthesis) | inner core oligosaccharide lipid A (E coli) + UDPglucose => glucosyl-inner core oligosaccharide lipid A + proton + UDP | cytosol | 2.4.1.- | BN128_RS19770 | -
GALT1: galactosyltransferase I (LPS core synthesis) | glucosyl-inner core oligosaccharide lipid A + UDPglucose => galactosyl-glucosyl-inner core oligosaccharide lipid A + proton + UDP | cytosol | 2.4.1.- | - | -
GLCTR2: glucosyltransferase II (LPS core synthesis) | galactosyl-glucosyl-inner core oligosaccharide lipid A + UDPglucose => glucosyl-galactosyl-glucosyl-inner core oligosaccharide lipid A + proton + UDP | cytosol | 2.4.1.- | - | -
GLCTR3: glucosyltransferase III (LPS core synthesis) | glucosyl-galactosyl-glucosyl-inner core oligosaccharide lipid A + UDPglucose => glucosyl-glucosyl-galactosyl-glucosyl-inner core oligosaccharide lipid A + proton + UDP | cytosol | 2.4.1.- | - | -
HEPT4: heptosyltransferase IV (LPS core synthesis) | ADP-L-glycero-D-manno-heptose + glucosyl-glucosyl-galactosyl-glucosyl-inner core oligosaccharide lipid A => ADP + core oligosaccharide lipid A + proton | cytosol | 2.4.1.56 | - | -
MOAT: 3-deoxy-D-manno-octulosonic acid transferase | CMP-3-deoxy-D-manno-octulosonate + 2,3,23-Tetrakis(beta-hydroxymyristoyl)-D-glucosaminyl-1,6-beta-D-glucosamine 1,4-bisphosphate => CMP + proton + KDO-lipid IV(A) | cytosol | 2.4.99.12 | BN128_RS19800 | -
KDOS: 3-Deoxy-D-manno-octulosonate synthase | D-Arabinose + Pyruvate => 3-Deoxy-D-manno-2-octulosonate | cytosol | 4.1.2.23 | - | -
S7PIr: sedoheptulose 7-phosphate isomerase (reversible) | Sedoheptulose 7-phosphate <=> D-Glycero-D-manno-heptose 7-phosphate | cytosol | 5.3.1.- | - | -
GMHEPK: D-glycero-D-manno-heptose 7-phosphate kinase | ATP + D-Glycero-D-manno-heptose 7-phosphate => ADP + D-Glycero-D-manno-heptose 1,7-bisphosphate + proton | cytosol | 2.7.1.167, 2.7.7.70 | - | -
GMHEPPA: D-glycero-D-manno-heptose 1,7-bisphosphate phosphatase | D-Glycero-D-manno-heptose 1,7-bisphosphate + Water => D-Glycero-D-manno-heptose 1-phosphate + hydrogenphosphate | cytosol | 3.1.3.82, 3.1.3.83 | BN128_RS01470 or otsB [WP_007850904.1] | -
GMHEPAT: D-glycero-D-manno-hepose 1-phosphate adenyltransferase | ATP + D-Glycero-D-manno-heptose 1-phosphate + proton => ADP-D-glycero-D-manno-heptose + Diphosphate | cytosol | 2.7.1.167, 2.7.7.70 | - | -
AGMHE: ADP-D-glycero-D-manno-heptose epimerase | ADP-D-glycero-D-manno-heptose => ADP-L-glycero-D-manno-heptose | cytosol | 5.1.3.20 | BN128_RS19750 | -
TDPDRRr: dTDP-4-dehydrorhamnose reductase, reversible | dTDP-4-dehydro-6-deoxy-L-mannose(2-) + proton + Nicotinamide adenine dinucleotide phosphate - reduced <=> dTDP-L-rhamnose + Nicotinamide adenine dinucleotide phosphate | cytosol | 1.1.1.133 | - | -
UHGADA: UDP-3-O-acetylglucosamine deacetylase | Water + UDP-3-O-(3-hydroxytetradecanoyl)-N-acetylglucosamine => Acetate + UDP-3-O-(3-hydroxytetradecanoyl)-D-glucosamine | cytosol | 3.5.1.108 | WP_007864367.1 or BN128_RS00915 | -
U23GAAT: UDP-3-O-(3-hydroxymyristoyl)glucosamine acyltransferase | (R)-3-Hydroxytetradecanoyl-[acyl-carrier protein] + UDP-3-O-(3-hydroxytetradecanoyl)-D-glucosamine => acyl carrier protein + proton + UDP-2,3-bis(3-hydroxytetradecanoyl)glucosamine | cytosol | 2.3.1.191 | BN128_RS01335 | -
LPADSS: Lipid A disaccaride synthase | 2,3-Bis(3-hydroxytetradecanoyl)-beta-D-glucosaminyl 1-phosphate + UDP-2,3-bis(3-hydroxytetradecanoyl)glucosamine => proton + Lipid A Disaccharide + UDP | cytosol | 2.4.1.182 | BN128_RS01350 or WP_007864543.1 | -
TDSK: Tetraacyldisaccharide 4kinase | ATP + Lipid A Disaccharide => ADP + proton + 2,3,23-Tetrakis(beta-hydroxymyristoyl)-D-glucosaminyl-1,6-beta-D-glucosamine 1,4-bisphosphate | cytosol | 2.7.1.130 | - | -
USHD: UDP-sugar hydrolase | Water + UDP-2,3-bis(3-hydroxytetradecanoyl)glucosamine => 2 proton + 2,3-Bis(3-hydroxytetradecanoyl)-beta-D-glucosaminyl 1-phosphate + UMP | cytosol | 3.6.1.45 | BN128_RS03555 | -